One subsystem of Lactobacillus delbrueckii subsp. bulgaricus strain DSM 20080 (Tjmoutinho/Lactobacillus), a genome-scale metabolic model of Lactobacillus delbrueckii subsp. bulgaricus: 3 reactions and 4 genes.
The model file names no subsystems; reactions are grouped by the subsystem or pathway that their identifiers have in BiGG, VMH, KEGG or MetaCyc, so a group may be only a fragment of its pathway.

1. 4-hydroxy-5-phenyltetrahydro-1,3-oxazin-2-one:NAD+ oxidoreductase, EC 1.1.1.1
   NAD + 4-Hydroxy-5-phenyltetrahydro-1,3-oxazin-2-one <-> NADH + H+ + 5-Phenyl-1,3-oxazinane-2,4-dione  (cytosol)
   Genes: 1585_._24_._peg_._1623 or 1585_._24_._peg_._866 or 1585_._24_._peg_._867 or 1585_._24_._peg_._868

2. alcophosphamide:NAD+ oxidoreductase, EC 1.1.1.1
   NADH + H+ + Aldophosphamide <-> NAD + Alcophosphamide  (cytosol)
   Genes: 1585_._24_._peg_._1623 or 1585_._24_._peg_._866 or 1585_._24_._peg_._867 or 1585_._24_._peg_._868

3. 2-phenyl-1,3-propanediol monocarbamate:NAD+ oxidoreductase, EC 1.1.1.1
   NAD + 2-Phenyl-1,3-propanediol monocarbamate <-> NADH + H+ + 3-Carbamoyl-2-phenylpropionaldehyde  (cytosol)
   Genes: 1585_._24_._peg_._1623 or 1585_._24_._peg_._866 or 1585_._24_._peg_._867 or 1585_._24_._peg_._868

Subsystem: Drug metabolism - cytochrome P450